One subsystem of blankName (saracardoso/Metabolic_Models), a genome-scale metabolic model of Homo sapiens: 45 reactions and 55 genes.

- alpha-tocotrienol + H+ + NADPH + O2 -> 13-hydroxy-alpha-tocotrienol + H2O + NADP+ in the cytosol. MAR06426 (EC 1.14.13.30), encoded by CYP4F11 or CYP4F22 or CYP4F2 or CYP4F8 or CYP4F3. PMID 11997390, 10191290, 12368403, 11997390, 10191290, 12368403. MetaNetX MNXR103914.
- 13-hydroxy-alpha-tocotrienol + H+ + 2 NADPH + 2 O2 -> 13-carboxy-alpha-tocotrienol + 3 H2O + 2 NADP+ in the cytosol. MAR06428 (EC 1.14.13.30), encoded by CYP4F11 or CYP4F22 or CYP4F2 or CYP4F8 or CYP4F3. PMID 10191290, 11997390, 12368403, 11997390, 12368403, 10191290. MetaNetX MNXR103886.
- alpha-tocotrienol + H+ + NADPH + O2 -> 13-hydroxy-alpha-tocotrienol + H2O + NADP+ in the endoplasmic reticulum. MAR06427 (EC 1.14.13.30), encoded by CYP4F11 or CYP4F22 or CYP4F2 or CYP4F8 or CYP4F3. PMID 11997390, 10191290, 12368403, 11997390, 10191290, 12368403. MetaNetX MNXR103914. Closed in the default model.
- 13-hydroxy-alpha-tocotrienol + H+ + 2 NADPH + 2 O2 -> 13-carboxy-alpha-tocotrienol + 3 H2O + 2 NADP+ in the endoplasmic reticulum. MAR06429 (EC 1.14.13.30), encoded by CYP4F11 or CYP4F22 or CYP4F2 or CYP4F8 or CYP4F3. PMID 10191290, 11997390, 12368403, 11997390, 12368403, 10191290. MetaNetX MNXR103886. Closed in the default model.
- 13-carboxy-alpha-tocotrienol + ATP + CoA + 2 H2O + NAD+ -> 11-carboxy-alpha-tocotrienol + AMP + 2 H+ + NADH + PPi + propanoyl-CoA in the mitochondria. MAR06432 (EC 1.1.1.35, 1.3.3.6, 2.3.1.154, 2.3.1.16, 3.1.2.2, 4.2.1.17, 5.1.99.4, 6.2.1.-), encoded by ACAA1 or HSD17B10 or HADHA or ACOX3 or ACOT7 or ACOT8 or ACOT2 or ECHS1 or SLC27A1 or HSD17B4 or BAAT or HADHB or HADH or SLC27A2 or SLC27A3 or AASDH or ACOX1 or ACSF2 or SLC27A4 or ACAA2 or ACSF3 or ACOT4 or ACOT1 or AMACR.
- 11-carboxy-alpha-tocotrienol + ATP + CoA + 2 H2O + NAD+ + O2 -> 9-carboxy-alpha-tocotrienol + acetyl-CoA + AMP + 2 H+ + H2O2 + NADH + PPi in the mitochondria. MAR06433 (EC 1.1.1.35, 1.3.1.34, 1.3.3.6, 2.3.1.16, 3.1.2.2, 3.1.2.27, 4.2.1.17, 5.1.99.4, 5.3.3.8, 6.2.1.-), encoded by ACAA1 or HSD17B10 or HADHA or ACOX3 or ACOT7 or ACOT8 or DECR1 or ACOT2 or ECHS1 or SLC27A1 or HSD17B4 or BAAT or HADHB or HADH or SLC27A2 or SLC27A3 or AASDH or ACOX1 or ACSF2 or SLC27A4 or ACAA2 or ECI1 or ACSF3 or ACOT4 or ACOT1 or ECI2 or AMACR or DECR2.
- 9-carboxy-alpha-tocotrienol + ATP + CoA + 2 H2O + NAD+ -> 7-carboxy-alpha-tocotrienol + AMP + 2 H+ + NADH + PPi + propanoyl-CoA in the mitochondria. MAR06434, no gene assigned.
- 7-carboxy-alpha-tocotrienol + ATP + CoA + 2 H2O + O2 -> 5-carboxy-alpha-chromanol + acetyl-CoA + AMP + H+ + H2O2 + PPi in the mitochondria. MAR06435 (EC 1.1.1.35, 1.3.1.34, 1.3.3.6, 2.3.1.16, 3.1.2.2, 3.1.2.27, 4.2.1.17, 5.1.99.4, 5.3.3.8, 6.2.1.-), encoded by ACAA1 or HSD17B10 or HADHA or ACOX3 or ACOT7 or ACOT8 or DECR1 or ACOT2 or ECHS1 or SLC27A1 or HSD17B4 or BAAT or HADHB or HADH or SLC27A2 or SLC27A3 or AASDH or ACOX1 or ACSF2 or SLC27A4 or ACAA2 or ECI1 or ACSF3 or ACOT4 or ACOT1 or ECI2 or AMACR or DECR2.
- 5-carboxy-alpha-chromanol + ATP + CoA + 2 H2O + NAD+ + O2 -> 3-carboxy-alpha-chromanol + AMP + 2 H+ + H2O2 + NADH + PPi + propanoyl-CoA in the mitochondria. MAR06436 (EC 1.1.1.35, 1.3.3.6, 2.3.1.154, 2.3.1.16, 3.1.2.2, 4.2.1.17, 5.1.99.4, 6.2.1.-), encoded by ACAA1 or HSD17B10 or HADHA or ACOX3 or ACOT7 or ACOT8 or ACOT2 or ECHS1 or SLC27A1 or HSD17B4 or BAAT or HADHB or HADH or SLC27A2 or SLC27A3 or AASDH or ACOX1 or ACSF2 or SLC27A4 or ACAA2 or ACSF3 or ACOT4 or ACOT1 or AMACR.
- gamma-tocotrienol + H+ + NADPH + O2 -> 13-hydroxy-gamma-tocotrienol + H2O + NADP+ in the cytosol. MAR06441 (EC 1.14.13.30), encoded by CYP4F11 or CYP4F22 or CYP4F2 or CYP4F8 or CYP4F3. PMID 11997390, 10191290, 12368403, 11997390, 10191290, 12368403. Closed in the default model.
- 13-hydroxy-gamma-tocotrienol + H+ + 2 NADPH + 2 O2 -> 13-carboxy-gamma-tocotrienol + 3 H2O + 2 NADP+ in the cytosol. MAR06443 (EC 1.14.13.30), encoded by CYP4F11 or CYP4F22 or CYP4F2 or CYP4F8 or CYP4F3. PMID 11997390, 10191290, 12368403, 11997390, 10191290, 12368403. MetaNetX MNXR103906. Closed in the default model.
- gamma-tocotrienol + H+ + NADPH + O2 -> 13-hydroxy-gamma-tocotrienol + H2O + NADP+ in the endoplasmic reticulum. MAR06442 (EC 1.14.13.30), encoded by CYP4F11 or CYP4F22 or CYP4F2 or CYP4F8 or CYP4F3. PMID 11997390, 10191290, 12368403, 11997390, 10191290, 12368403. Closed in the default model.
- 13-hydroxy-gamma-tocotrienol + H+ + 2 NADPH + 2 O2 -> 13-carboxy-gamma-tocotrienol + 3 H2O + 2 NADP+ in the endoplasmic reticulum. MAR06444 (EC 1.14.13.30), encoded by CYP4F11 or CYP4F22 or CYP4F2 or CYP4F8 or CYP4F3. PMID 11997390, 10191290, 12368403, 11997390, 10191290, 12368403. MetaNetX MNXR103906. Closed in the default model.
- 13-carboxy-gamma-tocotrienol + ATP + CoA + 2 H2O + NAD+ -> 11-carboxy-gamma-tocotrienol + AMP + 2 H+ + NADH + PPi + propanoyl-CoA in the mitochondria. MAR06447, no gene assigned. Closed in the default model.
- 11-carboxy-gamma-tocotrienol + ATP + CoA + 2 H2O + NAD+ + O2 -> 9-carboxy-gamma-tocotrienol + acetyl-CoA + AMP + 2 H+ + H2O2 + NADH + PPi in the mitochondria. MAR06448 (EC 1.1.1.35, 1.3.1.34, 1.3.3.6, 2.3.1.16, 3.1.2.2, 3.1.2.27, 4.2.1.17, 5.1.99.4, 5.3.3.8, 6.2.1.-), encoded by ACAA1 or HSD17B10 or HADHA or ACOX3 or ACOT7 or ACOT8 or DECR1 or ACOT2 or ECHS1 or SLC27A1 or HSD17B4 or BAAT or HADHB or HADH or SLC27A2 or SLC27A3 or AASDH or ACOX1 or ACSF2 or SLC27A4 or ACAA2 or ECI1 or ACSF3 or ACOT4 or ACOT1 or ECI2 or AMACR or DECR2. Closed in the default model.
- 9-carboxy-gamma-tocotrienol + ATP + CoA + 2 H2O + NAD+ -> 7-carboxy-gamma-tocotrienol + AMP + 2 H+ + NADH + PPi + propanoyl-CoA in the mitochondria. MAR06450 (EC 1.1.1.35, 1.3.3.6, 2.3.1.154, 2.3.1.16, 3.1.2.2, 4.2.1.17, 5.1.99.4, 6.2.1.-), encoded by ACAA1 or HSD17B10 or HADHA or ACOX3 or ACOT7 or ACOT8 or ACOT2 or ECHS1 or SLC27A1 or HSD17B4 or BAAT or HADHB or HADH or SLC27A2 or SLC27A3 or AASDH or ACOX1 or ACSF2 or SLC27A4 or ACAA2 or ACSF3 or ACOT4 or ACOT1 or AMACR. Closed in the default model.
- 7-carboxy-gamma-tocotrienol + ATP + CoA + 2 H2O + O2 -> 5-carboxy-gamma-chromanol + acetyl-CoA + AMP + H+ + H2O2 + PPi in the mitochondria. MAR06451 (EC 1.1.1.35, 1.3.1.34, 1.3.3.6, 2.3.1.16, 3.1.2.2, 3.1.2.27, 4.2.1.17, 5.1.99.4, 5.3.3.8, 6.2.1.-), encoded by ACAA1 or HSD17B10 or HADHA or ACOX3 or ACOT7 or ACOT8 or DECR1 or ACOT2 or ECHS1 or SLC27A1 or HSD17B4 or BAAT or HADHB or HADH or SLC27A2 or SLC27A3 or AASDH or ACOX1 or ACSF2 or SLC27A4 or ACAA2 or ECI1 or ACSF3 or ACOT4 or ACOT1 or ECI2 or AMACR or DECR2. Closed in the default model.
- 5-carboxy-gamma-chromanol + ATP + CoA + 2 H2O + NAD+ + O2 -> AMP + gamma-carboxyethyl-hydroxychroman + 2 H+ + H2O2 + NADH + PPi + propanoyl-CoA in the mitochondria. MAR06453 (EC 1.1.1.35, 1.3.3.6, 2.3.1.154, 2.3.1.16, 3.1.2.2, 4.2.1.17, 5.1.99.4, 6.2.1.-), encoded by ACAA1 or HSD17B10 or HADHA or ACOX3 or ACOT7 or ACOT8 or ACOT2 or ECHS1 or SLC27A1 or HSD17B4 or BAAT or HADHB or HADH or SLC27A2 or SLC27A3 or AASDH or ACOX1 or ACSF2 or SLC27A4 or ACAA2 or ACSF3 or ACOT4 or ACOT1 or AMACR.
- 5-nitro-gamma-tocopherol <-> gamma-tocopheroxyl-radical + nitrite in the cytosol. MAR06459, no gene assigned. PMID 11890747, 9789014. MetaNetX MNXR103719.
- gamma-tocopheroxyl-radical + H+ <-> gamma-tocopherol in the cytosol. MAR06456, no gene assigned. PMID 9789014.
- 5-nitro-gamma-tocopherol + H2O <-> gamma-tocopherol + H+ + peroxynitrite in the cytosol. MAR06460, no gene assigned. PMID 11890747. MetaNetX MNXR103760.
- gamma-tocopherol + H+ + NADPH + O2 -> 13-hydroxy-gamma-tocopherol + H2O + NADP+ in the cytosol. MAR06464 (EC 1.14.13.30), encoded by CYP4F11 or CYP4F22 or CYP4F2 or CYP4F8 or CYP4F3. PMID 11997390. Rhea 45113, 45112; MetaNetX MNXR103661.
- 13-hydroxy-gamma-tocopherol + H+ + 2 NADPH + 2 O2 -> 13-carboxy-gamma-tocopherol + 3 H2O + 2 NADP+ in the cytosol. MAR06466 (EC 1.14.13.30), encoded by CYP4F11 or CYP4F22 or CYP4F2 or CYP4F8 or CYP4F3. PMID 11997390. MetaNetX MNXR103666.
- gamma-tocopheroxyl-radical + H2O -> 8alpha-hydroxy-gamma-tocopherone + H+ in the cytosol. RE3636C (EC 1.3.3.6), no gene assigned. PMID 10385606, 11722951, 9789014. MetaNetX MNXR103991. Closed in the default model.
- 8alpha-hydroxy-gamma-tocopherone -> gamma-tocopheroxyl-radical + hydroxide in the cytosol. MAR06457, no gene assigned. PMID 10385606, 9789014, 11722951. MetaNetX MNXR103991. Closed in the default model.
- gamma-tocopherol + H+ + NADPH + O2 -> 13-hydroxy-gamma-tocopherol + H2O + NADP+ in the endoplasmic reticulum. MAR06465 (EC 1.14.13.30), encoded by CYP4F11 or CYP4F22 or CYP4F2 or CYP4F8 or CYP4F3. PMID 11997390. Rhea 45113, 45112; MetaNetX MNXR103661. Closed in the default model.
- 13-hydroxy-gamma-tocopherol + H+ + 2 NADPH + 2 O2 -> 13-carboxy-gamma-tocopherol + 3 H2O + 2 NADP+ in the endoplasmic reticulum. MAR06467 (EC 1.14.13.30), encoded by CYP4F11 or CYP4F22 or CYP4F2 or CYP4F8 or CYP4F3. PMID 11997390. MetaNetX MNXR103666. Closed in the default model.
- 13-carboxy-gamma-tocopherol + ATP + CoA + 2 H2O + NAD+ + O2 -> 11-carboxy-gamma-chromanol + AMP + 2 H+ + H2O2 + NADH + PPi + propanoyl-CoA in the mitochondria. MAR06470, no gene assigned.
- 11-carboxy-gamma-chromanol + ATP + CoA + 2 H2O + NAD+ + O2 -> 9-carboxy-gamma-chromanol + acetyl-CoA + AMP + 2 H+ + H2O2 + NADH + PPi in the mitochondria. MAR06471 (EC 1.1.1.35, 1.3.3.6, 2.3.1.154, 2.3.1.16, 3.1.2.2, 4.2.1.17, 5.1.99.4, 6.2.1.-), encoded by ACAA1 or HSD17B10 or HADHA or ACOX3 or ACOT7 or ACOT8 or ACOT2 or ECHS1 or SLC27A1 or HSD17B4 or BAAT or HADHB or HADH or SLC27A2 or SLC27A3 or AASDH or ACOX1 or ACSF2 or SLC27A4 or ACAA2 or ACSF3 or ACOT4 or ACOT1 or AMACR.
- 9-carboxy-gamma-chromanol + ATP + CoA + 2 H2O + NAD+ + O2 -> 7-carboxy-gamma-chromanol + AMP + 2 H+ + H2O2 + NADH + PPi + propanoyl-CoA in the mitochondria. MAR06472 (EC 1.1.1.35, 1.3.3.6, 2.3.1.154, 2.3.1.16, 3.1.2.2, 4.2.1.17, 5.1.99.4, 6.2.1.-), encoded by ACAA1 or HSD17B10 or HADHA or ACOX3 or ACOT7 or ACOT8 or ACOT2 or ECHS1 or SLC27A1 or HSD17B4 or BAAT or HADHB or HADH or SLC27A2 or SLC27A3 or AASDH or ACOX1 or ACSF2 or SLC27A4 or ACAA2 or ACSF3 or ACOT4 or ACOT1 or AMACR.
- 7-carboxy-gamma-chromanol + ATP + CoA + 2 H2O + NAD+ + O2 -> 5-carboxy-gamma-chromanol + acetyl-CoA + AMP + 2 H+ + H2O2 + NADH + PPi in the mitochondria. MAR06473 (EC 1.1.1.35, 1.3.3.6, 2.3.1.154, 2.3.1.16, 3.1.2.2, 4.2.1.17, 5.1.99.4, 6.2.1.-), encoded by ACAA1 or HSD17B10 or HADHA or ACOX3 or ACOT7 or ACOT8 or ACOT2 or ECHS1 or SLC27A1 or HSD17B4 or BAAT or HADHB or HADH or SLC27A2 or SLC27A3 or AASDH or ACOX1 or ACSF2 or SLC27A4 or ACAA2 or ACSF3 or ACOT4 or ACOT1 or AMACR.
- alpha-tocopherol + H+ + NADPH + O2 -> 13-hydroxy-alpha-tocopherol + H2O + NADP+ in the cytosol. MAR06476 (EC 1.14.13.30), encoded by CYP4F11 or CYP4F22 or CYP4F2 or CYP4F8 or CYP4F3. PMID 11997390. MetaNetX MNXR103665.
- 13-hydroxy-alpha-tocopherol + H+ + 2 NADPH + 2 O2 -> 13-carboxy-alpha-tocopherol + 3 H2O + 2 NADP+ in the cytosol. MAR06478 (EC 1.14.13.30), encoded by CYP4F11 or CYP4F22 or CYP4F2 or CYP4F8 or CYP4F3. PMID 11997390. MetaNetX MNXR103662.
- alpha-tocopheryl hydroquinone [cytosol] + ubiquinone [mitochondria] -> alpha-tocopheryl quinone [cytosol] + ubiquinol [mitochondria]. MAR06500, no gene assigned. PMID 9223282, 9223282. MetaNetX MNXR103652. Closed in the default model.
- alpha-tocopherol + H+ + NADPH + O2 -> 13-hydroxy-alpha-tocopherol + H2O + NADP+ in the endoplasmic reticulum. MAR06477 (EC 1.14.13.30), encoded by CYP4F11 or CYP4F22 or CYP4F2 or CYP4F8 or CYP4F3. PMID 11997390. MetaNetX MNXR103665. Closed in the default model.
- 13-hydroxy-alpha-tocopherol + H+ + 2 NADPH + 2 O2 -> 13-carboxy-alpha-tocopherol + 3 H2O + 2 NADP+ in the endoplasmic reticulum. MAR06479 (EC 1.14.13.30), encoded by CYP4F11 or CYP4F22 or CYP4F2 or CYP4F8 or CYP4F3. PMID 11997390. MetaNetX MNXR103662. Closed in the default model.
- 13-carboxy-alpha-tocopherol + ATP + CoA + 2 H2O + NAD+ + O2 -> 11-carboxy-alpha-chromanol + AMP + 2 H+ + H2O2 + NADH + PPi + propanoyl-CoA in the mitochondria. MAR06482, no gene assigned.
- 11-carboxy-alpha-chromanol + ATP + CoA + 2 H2O + NAD+ + O2 -> 9-carboxy-alpha-chromanol + acetyl-CoA + AMP + 2 H+ + H2O2 + NADH + PPi in the mitochondria. MAR06484 (EC 1.1.1.35, 1.3.3.6, 2.3.1.154, 2.3.1.16, 3.1.2.2, 4.2.1.17, 5.1.99.4, 6.2.1.-), encoded by ACAA1 or HSD17B10 or HADHA or ACOX3 or ACOT7 or ACOT8 or ACOT2 or ECHS1 or SLC27A1 or HSD17B4 or BAAT or HADHB or HADH or SLC27A2 or SLC27A3 or AASDH or ACOX1 or ACSF2 or SLC27A4 or ACAA2 or ACSF3 or ACOT4 or ACOT1 or AMACR.
- 9-carboxy-alpha-chromanol + ATP + CoA + 2 H2O + NAD+ + O2 -> 7-carboxy-alpha-chromanol + AMP + 2 H+ + H2O2 + NADH + PPi + propanoyl-CoA in the mitochondria. MAR06486 (EC 1.1.1.35, 1.3.3.6, 2.3.1.154, 2.3.1.16, 3.1.2.2, 4.2.1.17, 5.1.99.4, 6.2.1.-), encoded by ACAA1 or HSD17B10 or HADHA or ACOX3 or ACOT7 or ACOT8 or ACOT2 or ECHS1 or SLC27A1 or HSD17B4 or BAAT or HADHB or HADH or SLC27A2 or SLC27A3 or AASDH or ACOX1 or ACSF2 or SLC27A4 or ACAA2 or ACSF3 or ACOT4 or ACOT1 or AMACR.
- 7-carboxy-alpha-chromanol + ATP + CoA + 2 H2O + NAD+ + O2 -> 5-carboxy-alpha-chromanol + acetyl-CoA + AMP + 2 H+ + H2O2 + NADH + PPi in the mitochondria. MAR06488, no gene assigned.
- alpha-tocopheryl hydroquinone + ubiquinone -> alpha-tocopheryl quinone + ubiquinol in the cytosol. RE2327C (EC 1.14.99.10), no gene assigned. PMID 9223282. MetaNetX MNXR103652. Closed in the default model.
- gamma-carboxyethyl-hydroxychroman + UDP-glucuronate -> gamma-CEHC-glucuronide + UDP in the cytosol. MAR06490 (EC 2.4.1.17), encoded by UGT2B10 or UGT2A3 or UGT2B28 or UGT3A1 or UGT2B4 or UGT1A6 or UGT3A2 or UGT2B7 or UGT2A1 or UGT2B15 or UGT2B17 or UGT2B11 or UGT1A5 or UGT1A9 or UGT1A1 or UGT1A8 or UGT1A10 or UGT1A3 or UGT1A7 or UGT1A4. PMID 10191290. Closed in the default model.
- gamma-CEHC-glucuronide + H2O <-> gamma-carboxyethyl-hydroxychroman + glucuronate + H+ in the cytosol. MAR06492 (EC 3.2.1.31), encoded by KL or GUSB. PMID 10191290, 10191290.
- 3-carboxy-alpha-chromanol + UDP-glucuronate -> alpha-CEHC-glucuronide + UDP in the cytosol. MAR06495 (EC 2.4.1.17), encoded by UGT2B10 or UGT2A3 or UGT2B28 or UGT3A1 or UGT2B4 or UGT1A6 or UGT3A2 or UGT2B7 or UGT2A1 or UGT2B15 or UGT2B17 or UGT2B11 or UGT1A5 or UGT1A9 or UGT1A1 or UGT1A8 or UGT1A10 or UGT1A3 or UGT1A7 or UGT1A4. PMID 10191290. Closed in the default model.
- alpha-CEHC-glucuronide + H2O -> 3-carboxy-alpha-chromanol + glucuronate + H+ in the cytosol. MAR06496 (EC 3.2.1.31), encoded by KL or GUSB. PMID 10191290, 11818531, 11087858, 10690708. Closed in the default model.

Subsystem: Vitamin E metabolism